Folate Metabolism in an organism or community that the file does not name
Subsystem of SRR9274745.asm1 (Gibbons-Lab/2021_microbiome_course_data), a genome-scale metabolic model of an organism or community that the file does not name. It holds 13 reactions and 13 genes.
The model file names no subsystems; reactions are grouped by the subsystem or pathway that their identifiers have in BiGG, VMH, KEGG or MetaCyc, so a group may be only a fragment of its pathway.

1. Folate reductase (FOLR2), EC 1.5.1.3
   Folate + NADPH + H+ -> 7,8-Dihydrofolate + NADP+  (cytosol)
   Genes: k141_18_18
   Rhea 31103, 31104; KEGG R02236; MetaNetX MNXR97400

2. Formate-tetrahydrofolate ligase (FTHFLi), EC 6.3.4.3
   ATP + Formate + 5,6,7,8-Tetrahydrofolate -> 10-Formyltetrahydrofolate + ADP + Phosphate  (cytosol)
   Genes: k141_41_23 or k141_49_62
   Rhea 20221, 20222; KEGG R00943; MetaNetX MNXR99672

3. Methenyltetrahydrofolate cyclohydrolase (MTHFC), EC 1.5.1.15, 3.5.4.9
   H2O + 5,10-Methenyltetrahydrofolate <-> 10-Formyltetrahydrofolate + H+  (cytosol)
   Genes: k141_41_23 or k141_49_62
   Rhea 23700, 23701; KEGG R01655; MetaNetX MNXR101748

4. Glycolaldehyde dehydrogenase (GCALDD), EC 1.2.1.21
   Glycolaldehyde + H2O + NAD+ -> Glycolate + 2 H+ + NADH  (cytosol)
   Genes: k141_66_131
   Rhea 20001, 20002; KEGG R01333; MetaNetX MNXR100060

5. Glycine Cleavage System (GLYCL), EC 1.4.4.2, 1.8.1.4, 2.1.2.10
   Glycine + NAD+ + 5,6,7,8-Tetrahydrofolate -> CO2 + 5,10-Methylenetetrahydrofolate + NADH + Ammonium  (cytosol)
   Genes: k141_66_81 or (k141_18_56 and k141_32_53) or (k141_32_53 and k141_66_81)
   Rhea 27758, 27759; KEGG R01221; MetaNetX MNXR100330

6. Methylenetetrahydrofolate dehydrogenase (NADP) (MTHFD), EC 1.5.1.5
   5,10-Methylenetetrahydrofolate + NADP+ <-> 5,10-Methenyltetrahydrofolate + NADPH  (cytosol)
   Genes: k141_41_23 or k141_49_62
   Rhea 22812, 22813; KEGG R01220; MetaNetX MNXR101749

7. Methenyltetrahydrofolate cyclohydrolase (MTHFC_1), EC 1.5.1.15, 3.5.4.9
   H2O + 5,10-Methenyltetrahydrofolate -> 10-Formyltetrahydrofolate + H+  (cytosol)
   Genes: k141_41_23
   Rhea 23700, 23701; KEGG R01655; MetaNetX MNXR101748

8. Tetrahydrofolate aminomethyltransferase (THFAT), EC 2.1.2.10
   H2O + 5,10-Methenyltetrahydrofolate -> 5-Formyltetrahydrofolate + H+  (cytosol)
   Genes: k141_66_37
   Rhea 34767, 34768; KEGG R02300; MetaNetX MNXR99614

9. 5 formethyltetrahydrofolate cyclo ligase (FTHFCL), EC 6.3.3.2
   5-Formyltetrahydrofolate + ATP -> ADP + 5,10-Methenyltetrahydrofolate + Phosphate  (cytosol)
   Genes: k141_18_125
   Rhea 10488, 10489; KEGG R02301; MetaNetX MNXR99668

10. Methylenetetrahydrofolate dehydrogenase  NAD (MTHFD2i), EC 1.5.1.15
   5,10-Methylenetetrahydrofolate + NAD+ -> 5,10-Methenyltetrahydrofolate + NADH  (cytosol)
   Genes: k141_41_23
   Rhea 22892, 22893; KEGG R01218; MetaNetX MNXR101750

11. 5 10 methylenetetrahydrofolatereductase  NADPH (MTHFR3), EC 1.5.1.20
   2 H+ + 5,10-Methylenetetrahydrofolate + NADPH -> 5-Methyltetrahydrofolate + NADP+  (cytosol)
   Genes: k141_56_3
   Rhea 19817, 19818; KEGG R01224; MetaNetX MNXR101752

12. 2-amino-4-hydroxy-6-hydroxymethyldihydropteridine diphosphokinase (HPPK)
   2 Amino 4 hydroxy 6 hydroxymethyl 7 8 dihydropteridine + ATP -> 2 Amino 4 hydroxy 6 hydroxymethyl 7 8 dihydropteridine diphosphate + AMP + H+  (cytosol)
   Genes: k141_59_2 or k141_59_4
   MetaNetX MNXR138523

13. Dihydropteroate synthase (FOLD3), EC 2.5.1.15
   2 Amino 4 hydroxy 6 hydroxymethyl 7 8 dihydropteridine diphosphate + 4-Aminobenzoate -> Dihydropteroate + Diphosphate  (cytosol)
   Genes: k141_59_3
   MetaNetX MNXR143108